One subsystem of BOFsensitivity_Yl (jdtibochab/sensitivityAnalysis), a genome-scale metabolic model of Yarrowia lipolytica CLIB122: 12 reactions and 10 genes.

1. 2-dehydropantoate 2-reductase, EC 1.1.1.169
   H+ + NADPH + 2-Dehydropantoate → NADP+ + (R)-Pantoate  (cytosol)
   Genes: YALI0F20900g

2. pantothenate synthase, EC 6.3.2.1
   (R)-Pantoate + ATP + Beta-Alanine → H+ + AMP + Diphosphate + (R)-Pantothenate  (cytosol)
   Genes: YALI0B06006g

3. pantothenate kinase, EC 2.7.1.33
   ATP + (R)-Pantothenate → H+ + ADP + D-4'-Phosphopantothenate  (cytosol)
   Genes: YALI0D25476g

4. phosphopantothenate-cysteine ligase, EC 6.3.2.5
   CTP + L-Cysteine + D-4'-Phosphopantothenate → H+ + CMP + Diphosphate + N-((R)-4-Phosphopantothenoyl)-L-cysteine  (cytosol)
   Genes: YALI0C06996g

5. phosphopantothenoylcysteine decarboxylase, EC 4.1.1.36
   H+ + N-((R)-4-Phosphopantothenoyl)-L-cysteine → CO2 + Pantetheine 4'-phosphate  (cytosol)
   Genes: YALI0E06413g and YALI0C06281g

6. pantetheine-phosphate adenylyltransferase, EC 2.7.7.3
   H+ + ATP + Pantetheine 4'-phosphate → Diphosphate + Dephospho-CoA  (cytosol)
   Genes: YALI0D19426g

7. dephospho-CoA kinase, EC 2.7.1.24
   ATP + Dephospho-CoA → H+ + CoA + ADP  (cytosol)
   Genes: YALI0F09625g

8. 3-methyl-2-oxobutanoate hydroxymethyltransferase
   H2O + 3-Methyl-2-oxobutanoate + 5,10-Methylenetetrahydrofolate → 2-Dehydropantoate + 5,6,7,8-Tetrahydrofolate  (mitochondrion)
   Genes: YALI0B18898g

9. acetohydroxy acid isomeroreductase
   H+ + 2-Acetolactate + NADPH → (R)-2,3-Dihydroxy-3-methylbutanoate + NADP+  (mitochondrion)
   Genes: YALI0D03135g

10. dephospho-CoA kinase, EC 2.7.1.24
   ATP + Dephospho-CoA → H+ + CoA + ADP  (mitochondrion)
   Genes: YALI0F09625g

11. ATP:pantothenate 4'-phosphotransferase
   ATP + Pantetheine → H+ + ADP + Pantetheine 4'-phosphate  (cytosol)
   Genes: YALI0D25476g

12. ATP:pantothenate 4'-phosphotransferase
   ATP + N-Pantothenoylcysteine → H+ + ADP + N-((R)-4-Phosphopantothenoyl)-L-cysteine  (cytosol)
   Genes: YALI0D25476g

Subsystem: Pantothenate and CoA biosynthesis